Glutathione metabolism in Limosilactobacillus fermentum
Subsystem of Lactobacillus fermentum strain MTCC 25067 (Tjmoutinho/Lactobacillus), a genome-scale metabolic model of Limosilactobacillus fermentum. It holds 3 reactions and 9 genes.
The model file names no subsystems; reactions are grouped by the subsystem or pathway that their identifiers have in BiGG, VMH, KEGG or MetaCyc, so a group may be only a fragment of its pathway.

- H2O + Cys-Gly <=> Glycine + L-Cysteine in the cytosol. L-cysteinylglycine dipeptidase (EC 3.4.11.1, 3.4.11.2, 3.4.11.23), encoded by 1613_._155_._peg_._1551 or 1613_._155_._peg_._1347.
- ATP + L-Glutamate + L-Cysteine => ADP + Phosphate + H+ + gamma-Glutamylcysteine in the cytosol. L-Glutamate:L-cysteine gamma-ligase (ADP-forming) (EC 6.3.2.2), encoded by 1613_._155_._peg_._1137 or 1613_._155_._peg_._1559 or 1613_._155_._peg_._675 or 1613_._155_._peg_._676 or 1613_._155_._peg_._677.
- 2 GSH + H2S2O3 <=> H+ + Sulfite + Oxidized glutathione + H2S in the cytosol. Thiosulfate:thiol sulfurtransferase (EC 2.8.1.3), encoded by 1613_._155_._peg_._1603 or 1613_._155_._peg_._805.

Genes: 1613_._155_._peg_._1137, 1613_._155_._peg_._1559, 1613_._155_._peg_._675, 1613_._155_._peg_._676, 1613_._155_._peg_._677, 1613_._155_._peg_._1551, 1613_._155_._peg_._1347, 1613_._155_._peg_._1603, 1613_._155_._peg_._805